Pathway: Styrene degradation - Rhizorhabdus wittichii DC-6
KEGG pathway sphd00643
Organism: Rhizorhabdus wittichii DC-6 (Prokaryotes > Bacteria > Alphaproteobacteria > Rhizorhabdus)
Projected from a reference pathway through KEGG orthologs, so not all of it need apply to this organism.
Class: Metabolism > Xenobiotics biodegradation and metabolism

[Reactions]
* Homogentisate => 4-Maleylacetoacetate. Homogentisate + Oxygen <=> 4-Maleylacetoacetate (R02519, EC 1.13.11.5). Catalysed by homogentisate 1,2-dioxygenase: HY78_04905, HY78_22015.
* 4-Maleylacetoacetate <=> 4-Fumarylacetoacetate (R03181, EC 5.2.1.2). Catalysed by maleylacetoacetate isomerase: HY78_10285, HY78_08435.
* 4-Fumarylacetoacetate => Fumarate + Acetoacetate. Acetoacetate + Fumarate <=> 4-Fumarylacetoacetate + H2O (R01364, EC 3.7.1.2). Catalysed by fumarylacetoacetase: HY78_04910, HY78_17160.
* Acrylic acid => Propenoyl-CoA. Acetyl-CoA + Acrylic acid <=> Acetate + Propenoyl-CoA (R05509, EC 2.8.3.12). Catalysed by glutaconate CoA-transferase, subunit B: HY78_09070, HY78_15160.
* Acrylamide => Acrylic acid. Acrylic acid + Ammonia <=> Acrylamide + H2O (R05551, EC 3.5.1.4). Catalysed by amidase: HY78_03165, HY78_09320, HY78_09970, HY78_21915, HY78_17340, HY78_22965, HY78_12405.
* Phenylacetaldehyde => Phenylacetic acid. Phenylacetaldehyde + NAD+ + H2O <=> Phenylacetic acid + NADH + H+ (R02536, EC 1.2.1.39). Catalysed by phenylacetaldehyde dehydrogenase: HY78_00650, HY78_07995, HY78_05480, HY78_17130, HY78_23035.
* 2-Phenylacetamide => Phenylacetic acid. 2-Phenylacetamide + H2O <=> Phenylacetic acid + Ammonia (R02540, EC 3.5.1.4). Catalysed by amidase: HY78_03165, HY78_09320, HY78_09970, HY78_21915, HY78_17340, HY78_22965, HY78_12405.
* Phenylacetonitrile => Phenylacetic acid. Phenylacetonitrile + 2 H2O <=> Phenylacetic acid + Ammonia (R07855, EC 3.5.5.1). Catalysed by nitrilase: HY78_22535, HY78_21575.
